One subsystem of 1089544.3 (emmamglass/ProbioticsAndWomensHealth), a genome-scale metabolic model of Amycolatopsis benzoatilytica AK 16/65: 6 reactions and 7 genes.
The model file names no subsystems; reactions are grouped by the subsystem or pathway that their identifiers have in BiGG, VMH, KEGG or MetaCyc, so a group may be only a fragment of its pathway.
Identifiers like psea:WY02_09370 are KEGG genes, often of other species, which seem to stand in for this genome's matching genes.

1. rxn07689, EC 2.3.1.16
   (+)-7-Isojasmonic acid CoA + Acetyl-CoA <-> 3-Oxo-OPC4-CoA + CoA  (cytosol)
   Genes: psea:WY02_09370 or amq:AMETH_3191 or aori:SD37_14170 or bcai:K788_0001075 or nfa:NFA_35170

2. rxn07681, EC 2.3.1.16
   OPC6-CoA + Acetyl-CoA <-> 3-Oxo-OPC8-CoA + CoA  (cytosol)
   Genes: psea:WY02_09370 or amq:AMETH_3191 or aori:SD37_14170 or bcai:K788_0001075 or nfa:NFA_35170

3. rxn07685, EC 2.3.1.16
   OPC4-CoA + Acetyl-CoA <-> 3-Oxo-OPC6-CoA + CoA  (cytosol)
   Genes: psea:WY02_09370 or amq:AMETH_3191 or aori:SD37_14170 or bcai:K788_0001075 or nfa:NFA_35170

4. rxn07686, EC 1.3.3.6
   FAD + OPC4-CoA <-> trans-2-Enoyl-OPC4-CoA + FADH2  (cytosol)
   Genes: cdo:CDOO_09020 or amyc:CU254_32935

5. rxn07678, EC 1.3.3.6
   OPC8-CoA + FAD <-> trans-2-Enoyl-OPC8-CoA + FADH2  (cytosol)
   Genes: cdo:CDOO_09020 or amyc:CU254_32935

6. rxn07682, EC 1.3.3.6
   FAD + OPC6-CoA <-> trans-2-Enoyl-OPC6-CoA + FADH2  (cytosol)
   Genes: cdo:CDOO_09020 or amyc:CU254_32935

Subsystem: alpha-Linolenic acid metabolism